Phosphonate and phosphinate metabolism in Lentilactobacillus parafarraginis DSM 18390 = JCM 14109
Subsystem of Lactobacillus parafarraginis DSM 18390 = JCM 14109 (Tjmoutinho/Lactobacillus), a genome-scale metabolic model of Lentilactobacillus parafarraginis DSM 18390 = JCM 14109. It holds 3 reactions and 3 genes.
The model file names no subsystems; reactions are grouped by the subsystem or pathway that their identifiers have in BiGG, VMH, KEGG or MetaCyc, so a group may be only a fragment of its pathway.

1. CTP:ethanolamine-phosphate cytidylyltransferase (rxn02961_c), EC 2.7.7.14
   CTP + Ciliatine <-> PPi + H+ + CMPciliatine  (cytosol)
   Genes: 1423786_._4_._peg_._1165

2. (2-Aminoethyl)phosphonate:pyruvate aminotransferase (rxn02900_c), EC 2.6.1.37
   Pyruvate + Ciliatine <-> L-Alanine + Phosphonoacetaldehyde  (cytosol)
   Genes: 1423786_._4_._peg_._2615

3. 2-Phosphonoacetaldehyde phosphonohydrolase (rxn00537_c), EC 3.11.1.1
   H2O + Phosphonoacetaldehyde -> Phosphate + H+ + Acetaldehyde  (cytosol)
   Genes: 1423786_._4_._peg_._1292